One subsystem of Esicyc (sthiele/pyasp), a genome-scale metabolic model of an organism or community that the file does not name: 9 reactions.
The model file names no subsystems; reactions are grouped by the subsystem or pathway that their identifiers have in BiGG, VMH, KEGG or MetaCyc, so a group may be only a fragment of its pathway.

1. RXN0-6482
   a tRNA precursor with a short 3' extension: + phosphate: HO4P <-> an uncharged tRNA: + a ribonucleoside diphosphate: C5H11O10RP2  (CCO-CYTOSOL)

2. RXN0-6484
   a tRNA precursor with a short 3' extension: <-> an uncharged tRNA: + a nucleoside-5'-phosphate: C5H10O7R1P  (CCO-CYTOSOL)

3. 5'-exoribonuclease (misleading)
   a tRNA precursor with a 5' extension and a long 3' trailer: <-> a tRNA precursor with a 5' extension: + a nucleoside-5'-phosphate: C5H10O7R1P  (CCO-CYTOSOL)

4. RXN0-6481
   a tRNA precursor with a 5' extension and a short 3' extension: + phosphate: HO4P <-> a tRNA precursor with a 5' extension: + a nucleoside diphosphate: C5H8O10RP2  (CCO-CYTOSOL)

5. RXN0-6483
   a tRNA precursor with a 5' extension and a short 3' extension: <-> a tRNA precursor with a 5' extension: + a nucleoside-5'-phosphate: C5H10O7R1P  (CCO-CYTOSOL)

6. RXN0-6480
   a tRNA precursor with a 5' extension: <-> an uncharged tRNA: + a single-stranded RNA:  (CCO-CYTOSOL)

7. RXN0-6479
   a tRNA precursor with a 5' extension and a long 3' trailer: <-> a tRNA precursor with a 5' extension and a short 3' extension: + a nucleoside-5'-phosphate: C5H10O7R1P  (CCO-CYTOSOL)

8. RXN0-6485
   a polycistronic tRNA precursor: <-> a tRNA precursor with a 5' extension and a short 3' extension: + a polycistronic tRNA precursor:  (CCO-CYTOSOL)

9. RXN0-6478
   a polycistronic tRNA precursor: <-> a tRNA precursor with a 5' extension and a long 3' trailer: + a polycistronic tRNA precursor:  (CCO-CYTOSOL)

Subsystem: tRNA processing